Styrene degradation in Listeria monocytogenes serotype 1/2a str. 10-1321
Subsystem of 1196191.3 (emmamglass/PATHGENN), a genome-scale metabolic model of Listeria monocytogenes serotype 1/2a str. 10-1321. It holds 3 reactions and 6 genes.
The model file names no subsystems; reactions are grouped by the subsystem or pathway that their identifiers have in BiGG, VMH, KEGG or MetaCyc, so a group may be only a fragment of its pathway.
Gene identifiers with a prefix, such as lmn:LM5578_0721, appear to be sequence matches in KEGG and can belong to other species.

1. rxn03704 (rxn03704_c), EC 1.13.11.2
   3-Vinylcatechol + O2 -> 2-Hydroxy-6-oxoocta-2,4,7-trienoate + H+  (cytosol)
   Genes: lmn:LM5578_0721

2. Acrylamidase (rxn38278_c), EC 3.5.1.4
   Acrylamide + H2O -> Acrylate + NH3  (cytosol)
   Genes: lagg:B0E33_10030 or lmn:LM5578_0257 or fbt:D770_25305 or lmn:LM5578_0928

3. rxn03798 (rxn03798_c), EC 2.8.3.1
   Acetate + Lactoyl-CoA <-> Acetyl-CoA + L-Lactate  (cytosol)
   Genes: lmn:LM5578_2375